Alanine and aspartate metabolism in Clostridium symbiosum ATCC 14940
Subsystem of AGORA 1.03 Clostridium symbiosum ATCC 14940, a genome-scale metabolic model of Clostridium symbiosum ATCC 14940. It holds 10 reactions and 19 genes.

1. Alanine dehydrogenase (EC 1.4.1.1)
   L-alanine + H2O + NAD+ ⇌ H+ + NADH + Ammonium + pyruvate  (cytosol)
   Genes: g.215864.CDS.2748

2. Alanine Racemase, EC 5.1.1.1
   L-alanine ⇌ D-alanine  (cytosol)
   Genes: (g.215864.CDS.1287 or g.215864.CDS.4379) or (g.215864.CDS.1178 or g.215864.CDS.1645)

3. D-alanine--D-alanine ligase (EC 6.3.2.4)
   2 D-alanine + ATP → ADP + D-Alanyl-D-alanine + H+ + phosphate  (cytosol)
   Genes: unknown gene

4. N-Acetyl-L-Aspartate Amidohydrolase, EC 3.5.1.14, 3.5.1.15
   N-acetyl-L-aspartate(2-) + H2O → acetate + L-aspartate(1-)  (cytosol)
   Genes: g.215864.CDS.2909

5. argininosuccinate synthase, reversible
   L-aspartate(1-) + ATP + L-citrulline ⇌ AMP + N(omega)-(L-Arginino)succinate + H+ + Diphosphate  (cytosol)
   Genes: g.215864.CDS.1898

6. Argininosuccinate Lyase, EC 4.3.2.1
   N(omega)-(L-Arginino)succinate ⇌ L-argininium(1+) + Fumarate  (cytosol)
   Genes: g.215864.CDS.1105

7. Asparagine Synthase (Glutamine-Hydrolysing), EC 6.3.5.4
   L-aspartate(1-) + ATP + L-glutamine + H2O → AMP + L-asparagine + L-glutamate(1-) + H+ + Diphosphate  (cytosol)
   Genes: g.215864.CDS.1997

8. L-Asparagine Amidohydrolase / Cyanoamino Acid Metabolism / Nitrogen Metabolism Ec:3.5.1.1 Ec:3.5.1.38
   L-asparagine + H2O → L-aspartate(1-) + Ammonium  (cytosol)
   Genes: g.215864.CDS.2451 or g.215864.CDS.2555

9. asparagine synthetase, EC 6.3.1.1, 6.3.5.4
   L-aspartate(1-) + ATP + Ammonium → AMP + L-asparagine + H+ + Diphosphate  (cytosol)
   Genes: g.215864.CDS.265

10. Aspartate Transaminase, EC 2.6.1.1
   2-Oxoglutarate + L-aspartate(1-) ⇌ L-glutamate(1-) + Oxaloacetate  (cytosol)
   Genes: g.215864.CDS.3917 or g.215864.CDS.2995 or g.215864.CDS.3807 or g.215864.CDS.1911 or g.215864.CDS.1225 or g.215864.CDS.3896 or g.215864.CDS.2856